MetaCyc:dTDP-beta-L-rhamnose biosynthesis in an organism or community that the file does not name
Subsystem of Model Exported from COBRA Toolbox (emilpaulitz/PCM), a genome-scale metabolic model of an organism or community that the file does not name. It holds 4 reactions and 5 genes.

1. Phosphoglucomutase, EC 5.4.2.2
   beta-D-glucose 6-phosphate <-> Glucose 1-phosphate  (chloroplast)
   Genes: LOC100838190 or lcl_NC_016133.3_prot_XP_003571717.2_3260
   KEGG R08639

2. alpha-D-glucose 1,6-phosphomutase, EC 5.4.2.2
   2 H+, proton + Glucose 1-phosphate <-> D-Glucose 6-phosphate  (chloroplast)
   Genes: LOC100838190 or lcl_NC_016133.3_prot_XP_003571717.2_3260

3. dTDP-4-dehydro-6-deoxy-alpha-D-glucose 3,5-epimerase;, EC 5.1.3.13
   dTDP-4-oxo-6-deoxy-D-glucose -> dTDP-4-dehydro-beta-L-rhamnose  (chloroplast)
   Genes: Potri.001G112000 or Potri.003G120000 or Potri.018G008800
   Note: Evidence and GPR from Uniprot or BRENDA

4. dTDP-beta-L-rhamnose:NADP+ 4-oxidoreductase;, EC 1.1.1.133
   NADPH + H+, proton + dTDP-4-dehydro-beta-L-rhamnose -> NADP+ + dTDP-L-rhamnose  (chloroplast)
   Genes: Potri.001G112000 or Potri.003G120000 or Potri.018G008800
   Note: Evidence and GPR from Uniprot or BRENDA